Carbon metabolism in an organism or community that the file does not name
Subsystem of model_bp3 (SystemsBioinformatics/pub-data), a genome-scale metabolic model of an organism or community that the file does not name. It holds 68 reactions and 123 genes.

reaction | equation | compartment | EC | gene rule | PMID
000811: R01015 (D-Glyceraldehyde3-phosphate<=>Glyceronephosphate) | D-Glyceraldehyde 3-phosphate <=> Glycerone phosphate | C 00002 | - | BP0801 | -
006932: R00472 ((S)-Malate+CoA<=>Acetyl-CoA+H2O+Glyoxylate) | CoA + (S)-Malate <=> Acetyl-CoA + Glyoxylate + H2O | C 00002 | - | BP3680 | -
003076: R00238 (2Acetyl-CoA<=>CoA+Acetoacetyl-CoA) | 2 Acetyl-CoA <=> CoA + Acetoacetyl-CoA | C 00002 | - | BP2099 or BP2557 or BP0422 or BP0332 or BP2059 | -
005657: R01975 ((S)-3-Hydroxybutanoyl-CoA+NAD+<=>Acetoacetyl-CoA+NADH+H+) | NAD+ + (S)-3-Hydroxybutanoyl-CoA <=> NADH + Acetoacetyl-CoA + H+ | C 00002 | - | BP1917 | -
003069: R00235 (ATP+Acetate+CoA<=>AMP+Diphosphate+Acetyl-CoA) | ATP + CoA + Acetate <=> AMP + Acetyl-CoA + Diphosphate | C 00002 | - | BP2409 | -
010995: R00705 (3-Oxopropanoate+CoA+NAD+<=>Acetyl-CoA+CO2+NADH+H+) | CoA + NAD+ + 3-Oxopropanoate <=> CO2 + Acetyl-CoA + NADH + H+ | C 00002 | - | BP2417 | -
006982: R00405 (ATP+Succinate+CoA<=>ADP+Orthophosphate+Succinyl-CoA) | ATP + CoA + Succinate <=> Orthophosphate + Succinyl-CoA + ADP | C 00002 | - | BP2540 or BP0672 or BP2541 | -
000589: R08549 (2-Oxoglutarate+CoA+NAD+<=>Succinyl-CoA+CO2+NADH+H+) | CoA + NAD+ + 2-Oxoglutarate <=> CO2 + NADH + Succinyl-CoA + H+ | C 00002 | - | BP1124 or BP1729 or BP0995 or BP1126 or BP1125 | -
005662: R01977 ((R)-3-Hydroxybutanoyl-CoA+NADP+<=>Acetoacetyl-CoA+NADPH+H+) | (R)-3-Hydroxybutanoyl-CoA + NADP+ <=> Acetoacetyl-CoA + NADPH + H+ | C 00001 | - | BP1150 or BP0772 | -
005659: R01976 ((S)-3-Hydroxybutanoyl-CoA+NADP+<=>Acetoacetyl-CoA+NADPH+H+) | NADP+ + (S)-3-Hydroxybutanoyl-CoA <=> Acetoacetyl-CoA + NADPH + H+ | C 00001 | - | BP0217 or BP2038 | -
003000: R01514 (ATP+D-Glycerate<=>ADP+3-Phospho-D-glycerate) | ATP + D-Glycerate <=> 3-Phospho-D-glycerate + ADP | C 00002 | - | BP3332 | -
002999: R01513 (3-Phospho-D-glycerate+NAD+<=>3-Phosphonooxypyruvate+NADH+H+) | NAD+ + 3-Phospho-D-glycerate <=> NADH + 3-Phosphonooxypyruvate + H+ | C 00002 | - | BP3271 | -
000400: R01082 ((S)-Malate<=>Fumarate+H2O) | (S)-Malate <=> Fumarate + H2O | C 00002 | - | BP0248 | -
000410: R01070 (beta-D-Fructose1,6-bisphosphate<=>Glyceronephosphate+D-Glyceraldehyde3-phosphate) | beta-D-Fructose 1,6-bisphosphate <=> Glycerone phosphate + D-Glyceraldehyde 3-phosphate | C 00001 | - | BP1519 | -
006807: R01829 (Sedoheptulose1,7-bisphosphate<=>Glyceronephosphate+D-Erythrose4-phosphate) | Sedoheptulose 1,7-bisphosphate <=> D-Erythrose 4-phosphate + Glycerone phosphate | C 00001 | - | BP1519 | -
000366: R01068 (D-Fructose1,6-bisphosphate<=>Glyceronephosphate+D-Glyceraldehyde3-phosphate) | D-Fructose 1,6-bisphosphate <=> Glycerone phosphate + D-Glyceraldehyde 3-phosphate | C 00001 | - | BP1519 | -
006808: R01827 (Sedoheptulose7-phosphate+D-Glyceraldehyde3-phosphate<=>D-Erythrose4-phosphate+beta-D-Fructose6-phosphate) | Sedoheptulose 7-phosphate + D-Glyceraldehyde 3-phosphate <=> D-Erythrose 4-phosphate + beta-D-Fructose 6-phosphate | C 00001 | - | BP1451 | -
003500: R02740 (alpha-D-Glucose6-phosphate<=>beta-D-Fructose6-phosphate) | alpha-D-Glucose 6-phosphate <=> beta-D-Fructose 6-phosphate | C 00001 | - | BP3142 | -
005209: R01175 (Butanoyl-CoA+FAD<=>FADH2+Crotonoyl-CoA) | Butanoyl-CoA + FAD <=> Crotonoyl-CoA + FADH2 | C 00001 | - | BP3308 or BP1445 or BP0964 or BP3191 or BP0653 or BP0310 or BP0421 or BP0640 | -
004372: R01334 (2-Phosphoglycolate+H2O<=>Glycolate+Orthophosphate) | 2-Phosphoglycolate + H2O <=> Orthophosphate + Glycolate | C 00002 | - | BP0549 or BP0941 | -
004391: R00009 (2Hydrogenperoxide<=>Oxygen+2H2O) | 2 Hydrogen peroxide <=> Oxygen + 2 H2O | C 00001 | - | BP3852 | -
010442: R00762 (D-Fructose1,6-bisphosphate+H2O<=>D-Fructose6-phosphate+Orthophosphate) | D-Fructose 1,6-bisphosphate + H2O <=> D-Fructose 6-phosphate + Orthophosphate | C 00001 | - | BP0868 | -
006352: R00582 (O-Phospho-L-serine+H2O<=>L-Serine+Orthophosphate) | O-Phospho-L-serine + H2O <=> L-Serine + Orthophosphate | C 00001 | - | BP0240 or BP2230 or BP0863 | -
006322: R00586 (L-Serine+Acetyl-CoA<=>O-Acetyl-L-serine+CoA) | L-Serine + Acetyl-CoA <=> O-Acetyl-L-serine + CoA | C 00001 | - | BP1972 | -
009825: R00897 (O-Acetyl-L-serine+Hydrogensulfide<=>L-Cysteine+Acetate) | O-Acetyl-L-serine + Hydrogen sulfide <=> L-Cysteine + Acetate | C 00001 | - | BP0958 | -
007499: R00315 (ATP+Acetate<=>ADP+Acetylphosphate) | ATP + Acetate <=> Acetyl phosphate + ADP | C 00001 | - | BP1003 | -
002933: R00230 (Acetyl-CoA+Orthophosphate<=>CoA+Acetylphosphate) | Acetyl-CoA + Orthophosphate <=> Acetyl phosphate + CoA | C 00001 | - | BP1004 | -
009580: R00945 (5,10-Methylenetetrahydrofolate+Glycine+H2O<=>Tetrahydrofolate+L-Serine) | 5,10-Methylenetetrahydrofolate + Glycine + H2O <=> L-Serine + Tetrahydrofolate | C 00001 | - | BP2952 | -
004975: R01221 (Glycine+Tetrahydrofolate+NAD+<=>5,10-Methylenetetrahydrofolate+Ammonia+CO2+NADH+H+) | Glycine + Tetrahydrofolate + NAD+ <=> Ammonia + 5,10-Methylenetetrahydrofolate + CO2 + NADH + H+ | C 00001 | - | BP0197 or BP1126 or BP0995 or BP0195 or BP1729 | -
004972: R01220 (5,10-Methylenetetrahydrofolate+NADP+<=>5,10-Methenyltetrahydrofolate+NADPH) | NADP+ + 5,10-Methylenetetrahydrofolate <=> NADPH + 5,10-Methenyltetrahydrofolate | C 00001 | - | BP0990 | -
007462: R01655 (5,10-Methenyltetrahydrofolate+H2O<=>10-Formyltetrahydrofolate+H+) | 5,10-Methenyltetrahydrofolate + H2O <=> 10-Formyltetrahydrofolate + H+ | C 00001 | - | BP0990 | -
002963: R00220 (L-Serine<=>Pyruvate+Ammonia) | L-Serine <=> Ammonia + Pyruvate | C 00001 | - | BP0139 or BP0798 or BP3420 or BP1258 | -
002869: R00209 (Pyruvate+CoA+NAD+<=>Acetyl-CoA+CO2+NADH+H+) | Pyruvate + CoA + NAD+ <=> Acetyl-CoA + CO2 + NADH + H+ | C 00001 | - | BP1121 or BP0995 or BP1126 or BP1729 or BP0629 | -
010968: R00742 (ATP+Acetyl-CoA+HCO3-<=>ADP+Orthophosphate+Malonyl-CoA) | HCO3- + Acetyl-CoA + ATP <=> Malonyl-CoA + Orthophosphate + ADP | C 00001 | - | BP3181 | -
007525: R00351 (Citrate+CoA<=>Acetyl-CoA+H2O+Oxaloacetate) | Citrate + CoA <=> Oxaloacetate + Acetyl-CoA + H2O | C 00001 | - | BP1352 or BP2358 | -
007731: R00355 (L-Aspartate+2-Oxoglutarate<=>Oxaloacetate+L-Glutamate) | L-Aspartate + 2-Oxoglutarate <=> L-Glutamate + Oxaloacetate | C 00001 | - | BP2292 or BP1319 | -
003050: R00248 (L-Glutamate+NADP++H2O<=>2-Oxoglutarate+Ammonia+NADPH+H+) | L-Glutamate + NADP+ + H2O <=> 2-Oxoglutarate + NADPH + Ammonia + H+ | C 00001 | - | BP3754 or BP2926 or BP3753 | -
003086: R00267 (Isocitrate+NADP+<=>2-Oxoglutarate+CO2+NADPH+H+) | Isocitrate + NADP+ <=> 2-Oxoglutarate + NADPH + CO2 + H+ | C 00001 | - | BP2488 | -
007720: R00372 (Glycine+2-Oxoglutarate<=>Glyoxylate+L-Glutamate) | 2-Oxoglutarate + Glycine <=> L-Glutamate + Glyoxylate | C 00001 | - | BP3685 | -
006213: R04173 (O-Phospho-L-serine+2-Oxoglutarate<=>3-Phosphonooxypyruvate+L-Glutamate) | 2-Oxoglutarate + O-Phospho-L-serine <=> L-Glutamate + 3-Phosphonooxypyruvate | C 00001 | - | BP0945 | -
007137: R00479 (Isocitrate<=>Succinate+Glyoxylate) | Isocitrate <=> Glyoxylate + Succinate | C 00001 | - | BP2085 | -
001840: R02164 (Quinone+Succinate<=>Hydroquinone+Fumarate) | Quinone + Succinate <=> Hydroquinone + Fumarate | C 00001 | - | BP2360 or BP2648 or BP2361 | -
007556: R00342 ((S)-Malate+NAD+<=>Oxaloacetate+NADH+H+) | (S)-Malate + NAD+ <=> Oxaloacetate + NADH + H+ | C 00001 | - | BP2365 | -
002868: R00200 (ATP+Pyruvate<=>ADP+Phosphoenolpyruvate) | ATP + Pyruvate <=> Phosphoenolpyruvate + ADP | C 00001 | - | BP3333 | -
005729: R00658 (2-Phospho-D-glycerate<=>Phosphoenolpyruvate+H2O) | 2-Phospho-D-glycerate <=> Phosphoenolpyruvate + H2O | C 00001 | - | BP2386 | -
003625: R00199 (ATP+Pyruvate+H2O<=>AMP+Phosphoenolpyruvate+Orthophosphate) | ATP + Pyruvate + H2O <=> Orthophosphate + AMP + Phosphoenolpyruvate | C 00001 | - | BP1436 | -
002954: R00216 ((S)-Malate+NADP+<=>Pyruvate+CO2+NADPH+H+) | (S)-Malate + NADP+ <=> NADPH + Pyruvate + CO2 + H+ | C 00001 | - | BP1120 or BP3456 | -
006369: R00524 (Formamide+H2O<=>Formate+Ammonia) | Formamide + H2O <=> Formate + Ammonia | C 00001 | - | BP1516 | -
006379: R00519 (Formate+NAD+<=>H++CO2+NADH) | Formate + NAD+ <=> CO2 + NADH + H+ | C 00001 | - | BP1513 | -
006388: R01845 (Sedoheptulose1,7-bisphosphate+H2O<=>Sedoheptulose7-phosphate+Orthophosphate) | Sedoheptulose 1,7-bisphosphate + H2O <=> Orthophosphate + Sedoheptulose 7-phosphate | C 00002 | - | BP0868 | -
010153: R03026 ((S)-3-Hydroxybutanoyl-CoA<=>Crotonoyl-CoA+H2O) | (S)-3-Hydroxybutanoyl-CoA <=> Crotonoyl-CoA + H2O | C 00002 | - | BP2677 or BP0635 or BP2063 or BP0534 or BP0027 or BP0029 or BP0662 or BP0145 or BP0627 or BP2093 or BP2550 or BP0639 or BP0669 or BP1782 or BP3304 or BP1808 or BP1446 or BP1536 or BP3317 or BP1702 or BP3277 or BP3305 or BP1781 or BP0309 or BP3844 or BP3198 | -
009999: R03027 ((R)-3-Hydroxybutanoyl-CoA<=>Crotonoyl-CoA+H2O) | (R)-3-Hydroxybutanoyl-CoA <=> Crotonoyl-CoA + H2O | C 00002 | - | BP3706 | -
002896: R01521 (beta-D-Glucose+NADP+<=>D-Glucono-1,5-lactone+NADPH+H+) | beta-D-Glucose + NADP+ <=> D-Glucono-1,5-lactone + NADPH + H+ | C 00002 | - | BP2854 | -
002894: R01520 (beta-D-Glucose+NAD+<=>D-Glucono-1,5-lactone+NADH+H+) | NAD+ + beta-D-Glucose <=> D-Glucono-1,5-lactone + NADH + H+ | C 00001 | - | BP2854 | -
002426: R04780 (beta-D-Fructose1,6-bisphosphate+H2O<=>beta-D-Fructose6-phosphate+Orthophosphate) | beta-D-Fructose 1,6-bisphosphate + H2O <=> Orthophosphate + beta-D-Fructose 6-phosphate | C 00002 | - | BP0868 | -
000915: R03696 (L-threo-3-Methylaspartate<=>Mesaconate+Ammonia) | L-threo-3-Methylaspartate <=> Mesaconate + Ammonia | C 00001 | - | BP0806 | -
004408: R01324 (Citrate<=>Isocitrate) | Citrate <=> Isocitrate | C 00001 | - | BP2613 or BP2824 or BP0647 or BP2014 or BP2369 | -
000735: R07168 (5-Methyltetrahydrofolate+NAD+<=>5,10-Methylenetetrahydrofolate+NADH+H+) | NAD+ + 5-Methyltetrahydrofolate <=> 5,10-Methylenetetrahydrofolate + NADH + H+ | C 00002 | - | BP3066 | -
010130: R06983 (S-(Hydroxymethyl)glutathione+NAD+<=>S-Formylglutathione+NADH+H+) | NAD+ + S-(Hydroxymethyl)glutathione <=> NADH + S-Formylglutathione + H+ | C 00002 | - | BP3751 | -
006358: R00527 (S-Formylglutathione+H2O<=>Formate+Glutathione) | S-Formylglutathione + H2O <=> Glutathione + Formate | C 00002 | - | BP3750 | -
003366: R05076 (L-erythro-3-Methylmalyl-CoA<=>2-Methylfumaryl-CoA+H2O) | L-erythro-3-Methylmalyl-CoA <=> 2-Methylfumaryl-CoA + H2O | C 00001 | - | BP0436 | -
010117: R06982 (Glutathione+Formaldehyde<=>S-(Hydroxymethyl)glutathione) | Formaldehyde + Glutathione <=> S-(Hydroxymethyl)glutathione | C 00001 | - | - | -
007515: R00345 (Orthophosphate+Oxaloacetate<=>H2O+Phosphoenolpyruvate+CO2) | Oxaloacetate + Orthophosphate <=> CO2 + Phosphoenolpyruvate + H2O | C 00002 | - | BP0215 | -
009989: R03045 (3-Hydroxypropionyl-CoA<=>Propenoyl-CoA+H2O) | 3-Hydroxypropionyl-CoA <=> Propenoyl-CoA + H2O | C 00001 | - | BP0534 or BP0669 or BP3277 or BP0027 or BP0029 or BP1446 or BP3304 or BP0639 or BP3317 or BP1808 or BP2677 or BP2093 or BP3305 or BP0309 or BP0627 or BP3844 or BP1702 or BP0635 or BP2063 or BP1781 or BP3198 or BP1536 or BP0662 or BP2550 or BP1782 or BP0145 | -
000372: R01049 (ATP+D-Ribose5-phosphate<=>AMP+5-Phospho-alpha-D-ribose1-diphosphate) | ATP + D-Ribose 5-phosphate <=> 5-Phospho-alpha-D-ribose 1-diphosphate + AMP | C 00001 | - | BP3125 | -
000385: R01056 (D-Ribose5-phosphate<=>D-Ribulose5-phosphate) | D-Ribose 5-phosphate <=> D-Ribulose 5-phosphate | C 00001 | - | BP2339 | -
002991: R01518 (2-Phospho-D-glycerate<=>3-Phospho-D-glycerate) | 2-Phospho-D-glycerate <=> 3-Phospho-D-glycerate | C 00001 | - | BP0607 | -
002998: R01512 (ATP+3-Phospho-D-glycerate<=>ADP+3-Phospho-D-glyceroylphosphate) | 3-Phospho-D-glycerate + ATP <=> 3-Phospho-D-glyceroyl phosphate + ADP | C 00001 | - | BP1001 | -